One subsystem of COLO_205_Zielinski_2017_core (PhysiCelldFBA/dfba_sbml_models), a genome-scale metabolic model of Homo sapiens: 5 reactions and 6 genes.
The model file names no subsystems; reactions are grouped by the subsystem or pathway that their identifiers have in BiGG, VMH, KEGG or MetaCyc, so a group may be only a fragment of its pathway.

reaction | equation | compartment | EC | gene rule | PMID
methylenetetrahydrofolate dehydrogenase (NADP) | 5,10-Methylenetetrahydrofolate + Nicotinamide adenine dinucleotide phosphate <=> 5,10-Methenyltetrahydrofolate + Nicotinamide adenine dinucleotide phosphate - reduced | cytosol | 1.5.1.5 | MTHFD1 | -
methenyltetrahydrofolate cyclohydrolase | H2O + 5,10-Methenyltetrahydrofolate <=> 10-Formyltetrahydrofolate + H+ | cytosol | 1.5.1.15, 3.5.4.9 | MTHFD1 or MTHFD2L or MTHFD2P1 | -
formyltetrahydrofolate dehydrogenase | 10-Formyltetrahydrofolate + H2O + Nicotinamide adenine dinucleotide phosphate => CO2 + H+ + Nicotinamide adenine dinucleotide phosphate - reduced + 5,6,7,8-Tetrahydrofolate | cytosol | 1.5.1.6 | ALDH1L1 | -
methylenetetrahydrofolate dehydrogenase (NAD), mitochondrial | 5,10-Methylenetetrahydrofolate + Nicotinamide adenine dinucleotide => 5,10-Methenyltetrahydrofolate + Nicotinamide adenine dinucleotide - reduced | mitochondrion | 1.5.1.15 | MTHFD2 | -
methenyltetrahydrifikate cyclohydrolase, mitochondrial | H2O + 5,10-Methenyltetrahydrofolate <=> 10-Formyltetrahydrofolate + H+ | mitochondrion | 1.5.1.15, 3.5.4.9 | MTHFD1L or MTHFD2 | -

Subsystem: Folate Metabolism